Rhodopseudomonas palustris CGA009 SEED model (ModelSEED/ProjectNotebooks), a genome-scale metabolic model of Rhodopseudomonas palustris CGA009: subsystems with one or two reactions

1. 4-Carboxymuconolactone carboxy-lyase, EC 4.1.1.44
   H+ + 4-Carboxymuconolactone → CO2 + 3-oxoadipate-enol-lactone  (cytosol)
   Genes: peg.1306 or peg.4717
2. Succinyl-CoA:acetyl-CoA C-acyltransferase, EC 2.3.1.16
   Acetyl-CoA + Succinyl-CoA ⇌ CoA + 3-Oxoadipyl-CoA  (cytosol)
   Genes: peg.510
Subsystem: Protocatechuate branch of beta-ketoadipate pathway

1. UDP-N-acetylmuramoyl-L-alanyl-D-glutamate:meso-2,6-, EC 6.3.2.13
   ATP + meso-2,6-Diaminopimelate + UDP-N-acetylmuramoyl-L-alanyl-D-glutamate → ADP + Phosphate + H+ + UDP-N-acetylmuramoyl-L-alanyl-D-gamma-glutamyl-meso-2-6-diaminopimelate  (cytosol)
   Genes: peg.3516
Subsystem: Methicillin resistance in Staphylococci

1. L-Lysine 2,3-aminomutase, EC 5.4.3.2
   L-Lysine ⇌ L-beta-Lysine  (cytosol)
   Genes: peg.2500
Subsystem: Lysine degradation

1. L-1-Pyrroline-5-carboxylate:NAD+ oxidoreductase, EC 1.5.1.12
   2 H2O + NAD + 1-Pyrroline-5-carboxylate ⇌ NADH + L-Glutamate + H+  (cytosol)
   Genes: peg.1570
2. L-Arginine amidinohydrolase, EC 3.5.3.1
   H2O + L-Arginine ⇌ Ornithine + Urea  (cytosol)
   Genes: peg.4706
Subsystem: Arginine and Ornithine Degradation

1. ATP:D-tagatose-6-phosphate 1-phosphotransferase, EC 2.7.1.11
   ATP + D-Tagatose 6-phosphate ⇌ ADP + D-Tagatose 1,6-biphosphate  (cytosol)
   Genes: peg.376
Subsystem: D-Tagatose and Galactitol Utilization

1. ATP:D-fructose-1-phosphate 6-phosphotransferase, EC 2.7.1.56
   ATP + D-fructose-1-phosphate ⇌ ADP + D-fructose-1,6-bisphosphate  (cytosol)
   Genes: peg.376
Subsystem: Fructose utilization

1. D-Xylonate hydro-lyase, EC 4.2.1.82
   D-Xylonate → H2O + 2-Dehydro-3-deoxy-D-xylonate  (cytosol)
   Genes: peg.3453
Subsystem: Xylose utilization

1. Acetate:CoA ligase (AMP-forming), EC 6.2.1.1
   ATP + CoA + Acetate + H+ ⇌ PPi + AMP + Acetyl-CoA  (cytosol)
   Genes: peg.208 or peg.3427 or peg.4481
Subsystem: Protein Acetylation and Deacetylation in Bacteria

1. myo-Inositol 1-phosphate phosphahydrolase, EC 3.1.3.25
   H2O + Inositol 1-phosphate → Phosphate + H+ + L-Inositol  (cytosol)
   Genes: peg.934
Subsystem: Di-Inositol-Phosphate biosynthesis

1. (R)-S-Lactoylglutathione methylglyoxal-lyase (isomerizing), EC 4.4.1.5
   (R)-S-Lactoylglutathione ⇌ GSH + 2-Oxopropanal  (cytosol)
   Genes: peg.1371 or peg.2508
2. S-(2-Hydroxyacyl)glutathione hydrolase, EC 3.1.2.6
   H2O + (R)-S-Lactoylglutathione → GSH + H+ + D-Lactate  (cytosol)
   Genes: peg.607
Subsystem: Methylglyoxal Metabolism

1. N-Carbamoyl-beta-alanine amidohydrolase, EC 3.5.1.6
   H2O + 2 H+ + 3-Ureidopropanoate → CO2 + NH3 + beta-Alanine  (cytosol)
   Genes: peg.1734
2. 3-Ureidoisobutyrate amidohydrolase, EC 3.5.1.6
   H2O + 2 H+ + 3-Ureidoisobutyrate → CO2 + NH3 + 3-Aminoisobutanoate  (cytosol)
   Genes: peg.1734
Subsystem: Pyrimidine utilization

1. glycine:lipoylprotein oxidoreductase (decarboxylating and, EC 1.4.4.2
   Glycine + H+ + Lipoylprotein → CO2 + S-Aminomethyldihydrolipoylprotein  (cytosol)
   Genes: peg.3830
2. S-aminomethyldihydrolipoylprotein:(6S)-tetrahydrofolate, EC 2.1.2.10
   Tetrahydrofolate + S-Aminomethyldihydrolipoylprotein → NH3 + 5-10-Methylenetetrahydrofolate + Dihydrolipolprotein  (cytosol)
   Genes: peg.3828 and peg.3829
Subsystem: Glycine cleavage system

1. Superoxide:superoxide oxidoreductase, EC 1.15.1.1
   2 O2- → O2 + H2O2  (cytosol)
   Genes: peg.1683
2. hydrogen-peroxide:hydrogen-peroxide oxidoreductase, EC 1.11.1.6
   2 H2O2 → 2 H2O + O2  (cytosol)
   Genes: peg.3292 or peg.426
Subsystem: Protection from Reactive Oxygen Species

1. D-Xylulose 5-phosphate D-glyceraldehyde-3-phosphate-lyase, EC 4.1.2.9
   Phosphate + H+ + D-Xylulose5-phosphate → H2O + Glyceraldehyde3-phosphate + Acetylphosphate  (cytosol)
   Genes: peg.1663
2. D-Fructose-6-phosphate D-erythrose-4-phosphate-lyase, EC 4.1.2.9
   Phosphate + H+ + D-fructose-6-phosphate ⇌ H2O + Acetylphosphate + D-Erythrose4-phosphate  (cytosol)
   Genes: peg.1663
Subsystem: Fermentations: Lactate

1. (3S)-3-Carboxy-3-hydroxypropanoyl-CoA glyoxylate-lyase, EC 4.1.3.24
   Malyl-CoA ⇌ Acetyl-CoA + Glyoxalate  (cytosol)
   Genes: peg.230
2. L-Malate glyoxylate-lyase (CoA-acetylating), EC 2.3.3.9
   H2O + Acetyl-CoA + Glyoxalate → CoA + H+ + L-Malate  (cytosol)
   Genes: peg.4195
Subsystem: Glyoxylate bypass

1. rxn04674, EC 2.1.1.-
   S-Adenosyl-L-methionine + Demethylphylloquinone → S-Adenosyl-homocysteine + H+ + Vitamin K1  (cytosol)
   Genes: peg.3543 or peg.83
Subsystem: Menaquinone and Phylloquinone Biosynthesis

1. (S)-Lactate:ferricytochrome-c 2-oxidoreductase, EC 1.1.2.3
   2 Cytochrome c3+ + L-Lactate ⇌ Pyruvate + 2 H+ + 2 Cytochrome c2+  (cytosol)
   Genes: peg.4299
Subsystem: Respiratory dehydrogenases 1

1. UDPglucose:NAD+ oxidoreductase, EC 1.1.1.22
   H2O + 2 NAD + UDP-glucose ⇌ 2 NADH + 3 H+ + UDPglucuronate  (cytosol)
   Genes: peg.3997
Subsystem: Lipid A-Ara4N pathway ( Polymyxin resistance )

1. L-Glutamate:tRNA(Glu) ligase (AMP-forming), EC 6.1.1.17
   ATP + L-Glutamate + H+ + tRNA-Glu → PPi + AMP + L-Glutamyl-tRNA-Glu  (cytosol)
   Genes: peg.2890
Subsystem: Glu-tRNA(Gln) transamidation

1. p-Cumic alcohol:NADP+ oxidoreductase, EC 1.2.1.8
   H2O + NADP + Betaine aldehyde ⇌ NADPH + 2 H+ + BET  (cytosol)
   Genes: peg.112
2. p-cumic alcohol:NAD+ oxidoreductase, EC 1.2.1.8
   H2O + NAD + Betaine aldehyde ⇌ NADH + 2 H+ + BET  (cytosol)
   Genes: peg.112
Subsystem: Choline and Betaine Uptake and Betaine Biosynthesis

1. Chorismate pyruvatemutase, EC 5.4.99.5
   Chorismate → Prephenate  (cytosol)
   Genes: peg.4417
Subsystem: Chorismate Synthesis

1. GTP 7,8-8,9-dihydrolase, EC 3.5.4.16
   H2O + GTP → Formate + H+ + 7,8-Dihydroneopterin 3'-triphosphate  (cytosol)
   Genes: peg.3373
Subsystem: tRNA modification Archaea Henri

1. (R)-2-Methyl-3-oxopropanoyl-CoA CoA-carbonylmutase, EC 5.4.99.2
   (R)-2-Methyl-3-oxopropanoyl-CoA_C25H36N7O19P3S ⇌ Succinyl-CoA  (cytosol)
   Genes: peg.1824 and peg.1826
Subsystem: Propionyl-CoA to Succinyl-CoA Module

1. L-Alanine racemase, EC 5.1.1.1
   L-Alanine ⇌ D-Alanine  (cytosol)
   Genes: peg.3067
2. L-Valine:2-oxoglutarate aminotransferase, EC 2.6.1.6
   2-Oxoglutarate + L-Valine ⇌ L-Glutamate + 3-Methyl-2-oxobutanoate  (cytosol)
   Genes: peg.4349 or peg.4570
Subsystem: Alanine biosynthesis

1. Undecaprenyl-diphosphate phosphohydrolase, EC 3.6.1.27
   H2O + Bactoprenyl diphosphate → Phosphate + H+ + Undecaprenylphosphate  (cytosol)
   Genes: peg.44
Subsystem: Teichoic and lipoteichoic acids biosynthesis

1. D-Alanine:2-oxoglutarate aminotransferase, EC 2.6.1.21
   2-Oxoglutarate + D-Alanine ⇌ Pyruvate + D-Glutamate  (cytosol)
   Genes: peg.2581
Subsystem: Pyruvate Alanine Serine Interconversions

1. ATP:alpha-D-glucose-1-phosphate adenyltransferase, EC 2.7.7.27
   ATP + Glucose-1-phosphate ⇌ PPi + ADPglucose  (cytosol)
   Genes: peg.378
2. UTP:alpha-D-glucose-1-phosphate uridylyltransferase, EC 2.7.7.9
   UTP + Glucose-1-phosphate ⇌ PPi + UDP-glucose  (cytosol)
   Genes: peg.884
Subsystem: Sucrose Metabolism

1. ATP:D-ribose 5-phosphotransferase, EC 2.7.1.15
   ATP + D-Ribose ⇌ ADP + ribose-5-phosphate  (cytosol)
   Genes: peg.4633
2. D-Ribose-5-phosphate ketol-isomerase, EC 5.3.1.6
   ribose-5-phosphate ⇌ D-Ribulose5-phosphate  (cytosol)
   Genes: peg.1969
Subsystem: D-ribose utilization

1. Dimethylallyl-diphosphate:isopentenyl-diphosphate, EC 2.5.1.1
   Isopentenyldiphosphate + DMAPP → PPi + Geranyldiphosphate  (cytosol)
   Genes: peg.1511
2. Geranyl-diphosphate:isopentenyl-diphosphate geranyltrans-transferase, EC 2.5.1.1
   Isopentenyldiphosphate + Geranyldiphosphate → PPi + Farnesyldiphosphate  (cytosol)
   Genes: peg.1511
Subsystem: Carotenoids

1. dUTP nucleotidohydrolase, EC 3.6.1.19
   H2O + dUTP → PPi + dUMP  (cytosol)
   Genes: peg.2797 or peg.80
Subsystem: Nudix proteins (nucleoside triphosphate hydrolases)

1. 10-Formyltetrahydrofolate amidohydrolase, EC 3.5.1.10
   H2O + 10-Formyltetrahydrofolate → Formate + H+ + Tetrahydrofolate  (cytosol)
   Genes: peg.4011
2. 5-Formyltetrahydrofolate cyclo-ligase (ADP-forming), EC 6.3.3.2
   ATP + 5-Formyltetrahydrofolate → ADP + Phosphate + 5-10-Methenyltetrahydrofolate  (cytosol)
   Genes: peg.4433
Subsystem: One-carbon metabolism by tetrahydropterines

1. ATP:acetate phosphotransferase, EC 2.7.2.1
   ATP + H+ + Propionate ⇌ ADP + Propionyl phosphate  (cytosol)
   Genes: peg.4543
Subsystem: Threonine anaerobic catabolism gene cluster

1. UDPglucose 4-epimerase, EC 5.1.3.2
   UDP-glucose ⇌ UDP-galactose  (cytosol)
   Genes: peg.3970 or peg.4559
Subsystem: N-linked Glycosylation in Bacteria

1. Urea:carbon-dioxide ligase (ADP-forming), EC 6.3.4.6
   ATP + Urea + H2CO3 → ADP + Phosphate + H+ + Allophanate  (cytosol)
   Genes: peg.1398 or peg.1458
Subsystem: Urea decomposition

1. D-Mannose 6-phosphate 1,6-phosphomutase, EC 5.4.2.8
   D-mannose-6-phosphate ⇌ D-Mannose1-phosphate  (cytosol)
   Genes: peg.3303
2. GTP:alpha-D-mannose-1-phosphate guanylyltransferase, EC 2.7.7.13
   GTP + D-Mannose1-phosphate ⇌ PPi + GDP-mannose  (cytosol)
   Genes: peg.3899
Subsystem: Mannose Metabolism

1. alpha-D-Glucoside glucohydrolase, EC 3.2.1.20
   H2O + Melibiose ⇌ D-Glucose + Galactose  (cytosol)
   Genes: peg.375
Subsystem: Fructooligosaccharides(FOS) and Raffinose Utilization

1. Prephenate hydro-lyase (decarboxylating), EC 4.2.1.51
   H+ + Prephenate → H2O + CO2 + Phenylpyruvate  (cytosol)
   Genes: peg.3676
Subsystem: Phenylalanine synthesis

1. ATP:(R)-glycerate 3-phosphotransferase, EC 2.7.1.31
   ATP + Glycerate ⇌ ADP + 3-Phosphoglycerate  (cytosol)
   Genes: peg.1786
2. (R)-Glycerate:NAD+ oxidoreductase, EC 1.1.1.60
   NAD + Glycerate ⇌ NADH + H+ + Tartronate semialdehyde  (cytosol)
   Genes: peg.1961
Subsystem: D-galactarate, D-glucarate and D-glycerate catabolism

1. ATP:D-Gluconate 6-phosphotransferase, EC 2.7.1.12
   ATP + GLCN ⇌ ADP + 6-Phospho-D-gluconate  (cytosol)
   Genes: peg.3619
Subsystem: D-gluconate and ketogluconates metabolism

1. L-Glutamate:L-cysteine gamma-ligase (ADP-forming), EC 6.3.2.2
   ATP + L-Glutamate + L-Cysteine → ADP + Phosphate + H+ + gamma-Glutamylcysteine  (cytosol)
   Genes: peg.819
2. gamma-L-Glutamyl-L-cysteine:glycine ligase (ADP-forming), EC 6.3.2.3
   ATP + Glycine + gamma-Glutamylcysteine → ADP + Phosphate + GSH + H+  (cytosol)
   Genes: peg.319
Subsystem: Glutathione synthesis

1. Glycerol:NAD+ oxidoreductase, EC 1.1.1.1
   NAD + Glycerol ⇌ NADH + H+ + D-Glyceraldehyde  (cytosol)
   Genes: peg.1200
2. D-Glyceraldehyde:NAD+ oxidoreductase, EC 1.2.1.3
   H2O + NAD + D-Glyceraldehyde ⇌ NADH + 2 H+ + Glycerate  (cytosol)
   Genes: peg.1201 or peg.1677
Subsystem: Glycerolipid and Glycerophospholipid Metabolism in Bacteria

1. 5,10-Methenyltetrahydrofolate 5-hydrolase(decyclizing), EC 3.5.4.9
   H2O + 5-10-Methenyltetrahydrofolate ⇌ H+ + 10-Formyltetrahydrofolate  (cytosol)
   Genes: peg.410
Subsystem: Serine-glyoxylate cycle

1. acetyl-CoA:phosphate acetyltransferase, EC 2.3.1.8
   Phosphate + H+ + Propionyl-CoA ⇌ CoA + Propionyl phosphate  (cytosol)
   Genes: peg.4544
Subsystem: Propanediol utilization

1. Ethanolamine ammonia-lyase, EC 4.3.1.7
   Aminoethanol → NH3 + Acetaldehyde  (cytosol)
   Genes: peg.3727 and peg.3729
Subsystem: Ethanolamine utilization

1. D-Glucono-1,5-lactone lactonohydrolase, EC 3.1.1.17
   H2O + Gluconolactone ⇌ H+ + GLCN  (cytosol)
   Genes: peg.3605
2. 6-Phospho-D-glucono-1,5-lactone lactonohydrolase, EC 3.1.1.31
   H2O + 6-phospho-D-glucono-1-5-lactone ⇌ H+ + 6-Phospho-D-gluconate  (cytosol)
   Genes: peg.3618
Subsystem: Entner-Doudoroff Pathway

1. Uracil hydro-lyase (adding D-ribose 5-phosphate), EC 4.2.1.70
   Uracil + ribose-5-phosphate ⇌ H2O + Pseudouridine 5'-phosphate  (cytosol)
   Genes: (peg.1160 and peg.3190 and peg.365) or (peg.431 and peg.620)
Subsystem: tRNA processing

1. Ferrocytochrome-c:oxygen oxidoreductase, EC 1.9.3.1
   O2 + 4 H+ + 4 Cytochrome c2+ ⇌ 2 H2O + 4 Cytochrome c3+  (cytosol)
   Genes: (peg.16 and peg.17 and peg.18 and peg.19) or (peg.828 and peg.829) or peg.833
Subsystem: Terminal cytochrome C oxidases

1. Deoxyribokinase, EC 2.7.1.15
   ADP + deoxyribose-5-phosphate ⇌ ATP + Thyminose  (cytosol)
   Genes: peg.4633
Subsystem: Deoxyribose and Deoxynucleoside Catabolism

1. Urea amidohydrolase, EC 3.5.1.5
   H2O + 2 H+ + Urea → CO2 + 2 NH3  (cytosol)
   Genes: peg.3641 and peg.3643 and peg.3644
Subsystem: Transport of Nickel and Cobalt

1. Isocitrate glyoxylate-lyase, EC 4.1.3.1
   Isocitrate ⇌ Succinate + Glyoxalate  (cytosol)
   Genes: peg.4373
Subsystem: Glyoxylate Synthesis